One subsystem of SRR9205712.asm1 (Gibbons-Lab/2021_microbiome_course_data), a genome-scale metabolic model of an organism or community that the file does not name: 27 reactions and 21 genes.
The model file names no subsystems; reactions are grouped by the subsystem or pathway that their identifiers have in BiGG, VMH, KEGG or MetaCyc, so a group may be only a fragment of its pathway.

reaction | equation | compartment | EC | gene rule | PMID
Acireductone dioxygenase | 1,2-Dihydroxy-5-(methylthio)pent-1-en-3-one + O2 => 4-Methylthio-2-oxobutanoate + Formate + H+ | cytosol | 1.13.11.54 | - | -
Methionine transaminase | 4-Methylthio-2-oxobutanoate + L-Glutamate <=> 2-Oxoglutarate + H+ + L-Methionine | cytosol | 2.6.1.5, 2.6.1.57 | k141_35_19 or k141_89_6 | -
Methionine adenosyltransferase | ATP + H2O + L-Methionine => S-Adenosyl-L-methionine + Phosphate + Diphosphate | cytosol | 2.5.1.6 | k141_90_70 or (k141_128_16 and k141_90_70) | -
Cytosine 5 methyltransferase | S-Adenosyl-L-methionine + Cytosine <=> 5-Methylcytosine + S-Adenosyl-L-homocysteine + H+ | cytosol | 2.1.1.37 | - | -
S-adenosylhomocysteine nucleosidase | S-Adenosyl-L-homocysteine + H2O => Adenine + S-Ribosyl-L-homocysteine | cytosol | 3.2.2.9 | k141_87_117 | -
Adenosylhomocysteinase | S-Adenosyl-L-homocysteine + H2O <=> Adenosine + L-Homocysteine | cytosol | 3.3.1.1 | k141_3_405 | -
Cystathionine beta synthase | L-Homocysteine + L-Serine => L-Cystathionine + H2O | cytosol | 4.2.1.22 | k141_3_120 or k141_85_9 | -
Cystathionine g lyase | L-Cystathionine + H2O => 2-Oxobutanoate + L-Cysteine + Ammonium | cytosol | 4.4.1.1 | k141_103_15 or k141_6_28 | -
Metb1 (rev) | O Acetyl L homoserine + L-Cysteine <=> Acetate + L-Cystathionine + H+ | cytosol | 2.5.1.48 | k141_127_4 or k141_6_28 | -
HCYSS2 | Acetate + H+ + L-Homocysteine + Sulfite + Oxidized thioredoxin => O Acetyl L homoserine + Reduced thioredoxin + Thiosulfate | cytosol | - | k141_103_15 | -
O acetylhomoserine  thiol  lyase | O Acetyl L homoserine + Methanethiol => Acetate + H+ + L-Methionine | cytosol | 2.5.1.49 | k141_103_15 or (k141_127_4 and k141_85_9) | -
Methionine g lyase | H2O + L-Methionine => 2-Oxobutanoate + Methanethiol + Ammonium | cytosol | 4.4.1.11 | k141_103_15 | -
Methionine oxidation (spontaneous) | Hydrogen peroxide + L-Methionine => H2O + L-Methionine Sulfoxide | cytosol | - | none (spontaneous) | -
L-methionine-S-oxide reductase | L-Methionine Sulfoxide + Reduced thioredoxin => H2O + L-Methionine + Oxidized thioredoxin | cytosol | 1.8.4.13, 1.8.4.14 | k141_103_120 or k141_3_42 or (k141_103_120 and k141_118_20) or (k141_103_120 and k141_3_42) or (k141_118_20 and k141_77_145) or (k141_3_42 and k141_77_145) | -
Methionine oxidation 2 (spontaneous) | Hydrogen peroxide + L-Methionine => H2O + L-methionine-R-sulfoxide | cytosol | - | none (spontaneous) | -
L-methionine-R-sulfoxide reductase | L-methionine-R-sulfoxide + Reduced thioredoxin => H2O + L-Methionine + Oxidized thioredoxin | cytosol | 1.8.4.14 | k141_103_120 or k141_3_42 or (k141_103_120 and k141_118_20) or (k141_103_120 and k141_3_42) or (k141_118_20 and k141_77_145) or (k141_3_42 and k141_77_145) | -
MS_1 | L-Homocysteine + 5 Methyltetrahydropteroyltri L glutamate C25H36N8O12 <=> Tetrahydropteroyltri L glutamate C24H34N8O12 + L-Methionine | cytosol | - | k141_20_26 | -
O acetylhomoserine  thiol  lyase | O Acetyl L homoserine + Hydrogen sulfide => Acetate + H+ + L-Homocysteine | cytosol | 2.5.1.49 | k141_103_15 or k141_127_4 | -
Homocysteine S-methyltransferase | S-Adenosyl-L-methionine + L-Homocysteine => S-Adenosyl-L-homocysteine + H+ + L-Methionine | cytosol | 2.1.1.10 | k141_77_103 or k141_87_112 | -
Methionine synthase | 5-Methyltetrahydrofolate + L-Homocysteine => H+ + L-Methionine + 5,6,7,8-Tetrahydrofolate | cytosol | 2.1.1.13 | k141_77_103 | -
O succinylhomoserine lyase  H2S | Hydrogen sulfide + O-Succinyl-L-homoserine <=> L-Homocysteine + Succinate + H+ | cytosol | 2.5.1.-, 2.5.1.48 | k141_103_15 or k141_127_4 | -
O-succinylhomoserine lyase (H2S) | Hydrogen sulfide + O-Succinyl-L-homoserine <=> H+ + L-Homocysteine + Succinate | cytosol | 2.5.1.-, 2.5.1.48 | k141_103_15 or k141_127_4 | -
Cystathionine b-lyase | L-Cystathionine + H2O => L-Homocysteine + Ammonium + Pyruvate | cytosol | 4.4.1.8 | k141_103_15 or k141_10_4 or k141_5_46 or k141_6_28 | -
O-succinylhomoserine lyase (L-cysteine) | L-Cysteine + O-Succinyl-L-homoserine => L-Cystathionine + H+ + Succinate | cytosol | 2.5.1.48 | k141_103_15 or k141_127_4 or k141_6_28 | -
Homoserine O trans acetylase | Acetyl-CoA + L-Homoserine => O Acetyl L homoserine + CoA | cytosol | 2.3.1.31 | k141_103_15 or k141_89_4 | -
Homoserine O-succinyltransferase | L-Homoserine + Succinyl-CoA => CoA + O-Succinyl-L-homoserine | cytosol | 2.3.1.46 | k141_89_4 | -
O succinylhomoserine lyase  elimination   reversible | H2O + O-Succinyl-L-homoserine => 2-Oxobutanoate + H+ + Ammonium + Succinate | cytosol | 2.5.1.48, 4.2.99.9 | k141_127_4 | -

Subsystem: Methionine Metabolism